output_orthofinder_from_ec042 (PaulineGHG/aucomana): C4 photosynthetic carbon assimilation cycle, NADP-ME type
Organism: an organism or community that the file does not name
4 reactions and 3 genes.

reaction | equation | compartment | EC | gene rule | PMID
NADP-dependent malic enzyme | (S)-malate + NADP+ <=> H+ + NADPH + oxaloacetate | cytosol | - | UTI89_C2787 | -
NADP-dependent malic enzyme | (S)-malate + NADP+ => pyruvate + CO2 + NADPH | cytosol | - | UTI89_C2787 | -
phosphoenolpyruvate carboxylase | phosphoenolpyruvate + hydrogencarbonate => phosphate + oxaloacetate | cytosol | - | UTI89_C4547 | -
carbonic anhydrase 2 | hydrogencarbonate + H+ <=> CO2 + H2O | cytosol | - | UTI89_C0139 | -

Genes: UTI89_C2787, UTI89_C4547, UTI89_C0139